L-serine biosynthesis I in an organism or community that the file does not name
Subsystem of output (mishakula-group/BioEMMA_article), a genome-scale metabolic model of an organism or community that the file does not name. It holds 5 reactions and 5 genes.

reaction | equation | compartment | EC | gene rule | PMID
rxn00420_c0: O-phospho-L-serine phosphohydrolase | H2O + phosphoserine => Phosphate + L-Serine | cytosol | 3.1.3.3 | BJKHBEAE_01741 or BJKHBEAE_02295 or BJKHBEAE_02450 | -
rxn01101_c0: 3-Phospho-D-glycerate:NAD+ 2-oxidoreductase | NAD + 3-Phosphoglycerate <=> H+ + NADH + 3-Phosphonooxypyruvate | cytosol | 1.1.1.95 | BJKHBEAE_02374 | -
rxn02914_c0: 3-Phosphoserine:2-oxoglutarate aminotransferase | 2-Oxoglutarate + phosphoserine <=> L-Glutamate + 3-Phosphonooxypyruvate | cytosol | 2.6.1.52 | BJKHBEAE_00496 | -
rxn03445_c0: O-Phospho-4-hydroxy-L-threonine:2-oxoglutarate aminotransferase | 2-Oxoglutarate + 4-(Phosphonooxy)-threonine <=> L-Glutamate + 2-Oxo-3-hydroxy-4-phosphobutanoate | cytosol | 2.6.1.52 | BJKHBEAE_00496 | -
rxn02046_c0: D-O-Phosphoserine phosphohydrolase | H2O + D-O-Phosphoserine => Phosphate + D-Serine | cytosol | 3.1.3.3 | BJKHBEAE_01741 or BJKHBEAE_02295 or BJKHBEAE_02450 | -